Cardiolipin Biosynthesis CL(i-13:0/a-15:0/i-21:0/i-18:0) (SMP0055868, PW056785)

Organism: Homo sapiens
Category: Disease

Description:
Cardiolipin (CL) is an important component of the inner mitochondrial membrane where it constitutes about 20% of the total lipid composition. It is essential for the optimal function of numerous enzymes that are involved in mitochondrial energy metabolism. (Wikipedia) Cardiolipin biosynthesis occurs mainly in the mitochondria, but there also exists an alternative synthesis route for CDP-diacylglycerol that takes place in the endoplasmic reticulum. This second route may supplement this pathway. All membrane-localized enzymes are coloured dark green in the image. First, dihydroxyacetone phosphate (or glycerone phosphate) from glycolysis is used by the cytosolic enzyme glycerol-3-phosphate dehydrogenase [NAD(+)] to synthesize sn-glycerol 3-phosphate. Second, the mitochondrial outer membrane enzyme glycerol-3-phosphate acyltransferase esterifies an acyl-group to the sn-1 position of sn-glycerol 3-phosphate to form 1-acyl-sn-glycerol 3-phosphate (lysophosphatidic acid or LPA). Third, the enzyme 1-acyl-sn-glycerol-3-phosphate acyltransferase converts LPA into phosphatidic acid (PA or 1,2-diacyl-sn-glycerol 3-phosphate) by esterifying an acyl-group to the sn-2 position of the glycerol backbone. PA is then transferred to the inner mitochondrial membrane to continue cardiolipin synthesis. Fourth, magnesium-dependent phosphatidate cytidylyltransferase catalyzes the conversion of PA into CDP-diacylglycerol. Fifth, CDP-diacylglycerol--glycerol-3-phosphate 3-phosphatidyltransferase synthesizes phosphatidylglycerophosphate (PGP). Sixth, phosphatidylglycerophosphatase and protein-tyrosine phosphatase dephosphorylates PGP to form phosphatidylglycerol (PG). Last, cardiolipin synthase catalyzes the synthesis of cardiolipin by transferring a phosphatidyl group from a second CDP-diacylglycerol to PG. It requires a divalent metal cation cofactor. Newly synthesized cardiolipins undergo remodeling, a process carried out by the enzyme tafazzin. A mutated tafazzin gene disrupts this post-synthetic remodeling and causes Barth syndrome (BTHS), an X-linked human disease (PMID: 16973164). BTHS patients seem to lack acyl specificity and consequently, many potential cardiolipin species can exist (PMID: 16226238).

Proteins:
Phosphatidate cytidylyltransferase 2 (CDS2, O95674); Cardiolipin synthase (CRLS1, Q9UJA2); CDP-diacylglycerol--glycerol-3-phosphate 3-phosphatidyltransferase, mitochondrial (PGS1, Q32NB8); Glycerol-3-phosphate acyltransferase 1, mitochondrial (GPAM, Q9HCL2); Glycerol-3-phosphate dehydrogenase [NAD(+)], cytoplasmic (GPD1, P21695); Phosphatidylglycerophosphatase and protein-tyrosine phosphatase 1 (PTPMT1, Q8WUK0); 1-acyl-sn-glycerol-3-phosphate acyltransferase epsilon (AGPAT5, Q9NUQ2)

Metabolites:
Anteisopentadecanoyl-CoA; CDP-DG(i-13:0/a-15:0); CDP-DG(i-21:0/i-18:0); CL(i-13:0/a-15:0/i-21:0/i-18:0); Coenzyme A; Cytidine monophosphate; Cytidine triphosphate; Dihydroxyacetone phosphate; Glycerol 3-phosphate; Hydrogen Ion; Isotridecanoyl-CoA; LPA(i-13:0/0:0); NAD; NADH; PA(i-13:0/a-15:0); PG(i-13:0/a-15:0); PGP(i-13:0/a-15:0); Phosphate; Pyrophosphate; Water

Reactions:
1. NADH + Dihydroxyacetone phosphate + Hydrogen Ion => NAD + Glycerol 3-phosphate; enzyme: Glycerol-3-phosphate dehydrogenase [NAD(+)], cytoplasmic (GPD1)
2. Isotridecanoyl-CoA + Glycerol 3-phosphate => Coenzyme A + LPA(i-13:0/0:0); enzyme: Glycerol-3-phosphate acyltransferase 1, mitochondrial (GPAM)
3. LPA(i-13:0/0:0) + Anteisopentadecanoyl-CoA => Coenzyme A + PA(i-13:0/a-15:0); enzyme: 1-acyl-sn-glycerol-3-phosphate acyltransferase epsilon (AGPAT5)
4. Cytidine triphosphate + PA(i-13:0/a-15:0) => CDP-DG(i-13:0/a-15:0) + Pyrophosphate; enzyme: Phosphatidate cytidylyltransferase 2 (CDS2); EC 2.7.7.41
5. CDP-DG(i-13:0/a-15:0) + Glycerol 3-phosphate => PGP(i-13:0/a-15:0) + Cytidine monophosphate; enzyme: CDP-diacylglycerol--glycerol-3-phosphate 3-phosphatidyltransferase, mitochondrial (PGS1); EC 2.7.8.5
6. PGP(i-13:0/a-15:0) + Water => PG(i-13:0/a-15:0) + Phosphate; enzyme: Phosphatidylglycerophosphatase and protein-tyrosine phosphatase 1 (PTPMT1)
7. PG(i-13:0/a-15:0) + CDP-DG(i-21:0/i-18:0) => Cytidine monophosphate + CL(i-13:0/a-15:0/i-21:0/i-18:0); enzyme: Cardiolipin synthase (CRLS1)

Linked pathways:
Glycolysis via Dihydroxyacetone phosphate

References:
PMID 16678169, PMID 21173190, PMID 22409430, PMID 18238778, PMID 16460752, PMID 24549054, PMID 7772607, PMID 14702039, PMID 17974005